Reactions with no subsystem in an organism or community that the file does not name (part 3 of 3)
Subsystem of filtered-Reactions.tbl (DriesClose/Validation-PaRMMoSaHN), a genome-scale metabolic model of an organism or community that the file does not name. It holds 408 reactions and 117 genes.

263. 6,7-Dimethyl-8-(1-D-ribityl)lumazine:6,7-dimethyl-8-(1-D-ribityl)lumazine 2,3-butanediyltransferase (rxn00048_c0), EC 2.5.1.9
   H+ + 2 6-7-Dimethyl-8--1-D-ribityllumazine -> Riboflavin + 4--1-D-Ribitylamino-5-aminouracil  (cytosol)

264. Succinate-semialdehyde:NADP+ oxidoreductase (rxn00509_c0), EC 1.2.1.79
   H2O + NADP + 4-Oxobutanoate -> 2 H+ + NADPH + Succinate  (cytosol)

265. Transport of succinate, extracellular (rxn05654_c0), EC 2.A.56.-.-
   2 H+ [extracellular space] + Succinate [extracellular space] <-> 2 H+ [cytosol] + Succinate [cytosol]
   Genes: OCPOBL_03245 or OCPOBL_26925

266. succinate transport out via proton antiport (periplasm) (rxn09270_c0)
   Succinate [cytosol] + H+ [extracellular space] -> H+ [cytosol] + Succinate [extracellular space]
   Genes: OCPOBL_03245 or OCPOBL_26925

267. Succinate transport via ABC system (rxn10138_c0)
   H2O [cytosol] + ATP [cytosol] + Succinate [extracellular space] -> H+ [cytosol] + ADP [cytosol] + Phosphate [cytosol] + Succinate [cytosol]
   Genes: OCPOBL_14035

268. CTP:sn-glycerol-3-phosphate cytidylyltransferase (rxn00621_c0), EC 2.7.7.39
   CTP + Glycerol-3-phosphate <-> PPi + CDPglycerol  (cytosol)

269. IMP:NAD+ oxidoreductase (rxn00834_c0), EC 1.1.1.205
   H2O + NAD + IMP <-> H+ + NADH + XMP  (cytosol)

270. Guanosine 5'-monophosphate phosphohydrolase (rxn00913_c0), EC 3.1.3.5
   H2O + GMP -> Phosphate + Guanosine  (cytosol)

271. (S)-dihydroorotate:NAD+ oxidoreductase (rxn01361_c0), EC 1.3.1.14
   NAD + S-Dihydroorotate -> H+ + NADH + Orotate  (cytosol)

272. Orotidine-5'-phosphate:diphosphate phospho-alpha-D-ribosyl-transferase (rxn01362_c0), EC 2.4.2.10
   PRPP + Orotate -> H+ + PPi + Orotidylic acid  (cytosol)

273. (1R,2S)-1-hydroxybutane-1,2,4-tricarboxylate:NAD+ oxidoreductase (decarboxylating) (rxn01419_c0), EC 1.1.1.87, 1.1.1.286
   NAD + Homoisocitrate -> CO2 + NADH + 2-Oxoadipate  (cytosol)

274. ATP:(d)GMP phosphotransferase (rxn01509_c0), EC 2.7.4.8
   H+ + ATP + dGMP <-> ADP + dGDP  (cytosol)

275. ATP:dTMP phosphotransferase (rxn01513_c0), EC 2.7.4.13, 2.7.4.12
   H+ + ATP + dTMP <-> ADP + dTDP  (cytosol)

276. 5-Formiminotetrahydrofolate ammonia-lyase (cyclizing) (rxn01654_c0), EC 4.3.1.4
   2 H+ + 5-Formiminotetrahydrofolate -> NH3 + 5-10-Methenyltetrahydrofolate  (cytosol)

277. 5,10-Methenyltetrahydrofolate 5-hydrolase(decyclizing) (rxn01211_c0), EC 3.5.4.9
   H2O + 5-10-Methenyltetrahydrofolate <-> H+ + 10-Formyltetrahydrofolate  (cytosol)

278. ATP:shikimate 3-phosphotransferase (rxn01739_c0), EC 2.7.1.71
   ATP + Shikimate -> H+ + ADP + 3-phosphoshikimate  (cytosol)

279. L-2-Aminoadipate-6-semialdehyde:NAD+ 6-oxidoreductase (rxn02226_c0), EC 1.2.1.31
   H2O + NAD + 2-Aminoadipate 6-semialdehyde <-> 2 H+ + NADH + L-2-Aminoadipate  (cytosol)

280. 2-Hydroxybutane-1,2,4-tricarboxylate hydro-lyase (rxn02466_c0), EC 4.2.1.114
   Homocitrate <-> H2O + cis-Homoaconitate  (cytosol)

281. Homoisocitrate hydro-lyase (rxn03034_c0), EC 4.2.1.36
   Homoisocitrate <-> H2O + cis-Homoaconitate  (cytosol)

282. 2-amino-4-hydroxy-6-(D-erythro-1,2,3-trihydroxypropyl)-7,8-dihydropteridine glycolaldehyde-lyase (rxn02504_c0), EC 4.1.2.25
   Dihydroneopterin -> Glycolaldehyde + 6-hydroxymethyl dihydropterin  (cytosol)

283. S-Adenosyl-L-methionine:uroporphyrin-III C-methyltransferase (rxn02774_c0), EC 1.3.1.76
   NAD + Precorrin 2 -> 2 H+ + NADH + Sirohydrochlorin  (cytosol)

284. (S)-3-Hydroxydodecanoyl-CoA hydro-lyase (rxn02911_c0), EC 4.2.1.74
   (S)-3-Hydroxydodecanoyl-CoA <-> H2O + (2E)-Dodecenoyl-CoA  (cytosol)

285. trans-Dodec-2-enoyl-CoA reductase (rxn02719_c0), EC 1.3.1.8
   H+ + NADPH + (2E)-Dodecenoyl-CoA -> NADP + Lauroyl-CoA  (cytosol)

286. alpha-ribazole 5-phosphate phosphatase (rxn03150_c0), EC 3.1.3.73
   H2O + alpha-Ribazole 5'-phosphate -> Phosphate + alpha-Ribazole  (cytosol)

287. (S)-3-Hydroxyhexadecanoyl-CoA hydro-lyase (rxn03240_c0), EC 4.2.1.74
   (S)-3-Hydroxyhexadecanoyl-CoA <-> H2O + (2E)-Hexadecenoyl-CoA  (cytosol)

288. hexadecanoyl-CoA:NADP+ trans-2-oxidoreductase (rxn00945_c0), EC 1.3.1.8
   H+ + NADPH + (2E)-Hexadecenoyl-CoA -> NADP + Palmitoyl-CoA  (cytosol)

289. fatty-acyl-CoA synthase (n-C18:0CoA) (rxn09427_c0)
   3 H+ + 2 NADPH + Malonyl-CoA + Palmitoyl-CoA -> CO2 + H2O + 2 NADP + CoA + strcoa  (cytosol)

290. acyl-CoA:sn-glycerol-3-phosphate 1-O-acyltransferase (rxn10204_c0), EC 2.3.1.15
   Glycerol-3-phosphate + strcoa -> CoA + 1-octadecanoyl-sn-glycerol 3-phosphate  (cytosol)

291. stearoyl-1-acylglycerol-3-phosphate O-acyltransferase (rxn10213_c0), EC 2.3.1.51
   H+ + strcoa + 1-octadecanoyl-sn-glycerol 3-phosphate -> CoA + 1,2-dioctadecanoyl-sn-glycerol 3-phosphate  (cytosol)

292. CDP-diacylglycerol synthetase (n-C18:0) (rxn08311_c0), EC 2.7.7.41
   CTP + 1,2-dioctadecanoyl-sn-glycerol 3-phosphate -> H+ + PPi + CDP-1,2-dioctadecanoylglycerol  (cytosol)

293. Phosphatidylglycerol synthase (n-C18:0) (rxn09113_c0), EC 2.7.8.5
   Glycerol-3-phosphate + CDP-1,2-dioctadecanoylglycerol -> CMP + Phosphatidylglycerophosphate dioctadecanoyl  (cytosol)

294. phosphatidylglycerol phosphate phosphatase (n-C18:0) (rxn09106_c0), EC 3.1.3.27
   H2O + Phosphatidylglycerophosphate dioctadecanoyl -> H+ + Phosphate + Phosphatidylglycerol dioctadecanoyl  (cytosol)

295. stearoyl-cardiolipin synthase (rxn10336_c0)
   2 Phosphatidylglycerol dioctadecanoyl <-> Glycerol + Stearoylcardiolipin (B. subtilis)  (cytosol)

296. isoheptadecanoyl-cardiolipin synthase (rxn10337_c0)
   2 Diisoheptadecanoylphosphatidylglycerol <-> Glycerol + Isoheptadecanoylcardiolipin (B. subtilis)  (cytosol)

297. anteisoheptadecanoyl-cardiolipin synthase (rxn10338_c0)
   2 Dianteisoheptadecanoylphosphatidylglycerol <-> Glycerol + Anteisoheptadecanoylcardiolipin (B. subtilis)  (cytosol)

298. glycerol hydro-lyase (3-hydroxypropanal-forming) (rxn00768_c0), EC 4.2.1.30
   Glycerol -> H2O + 3-Hydroxypropanal  (cytosol)

299. Phosphatidate phosphatase (n-C18:0) (rxn09067_c0), EC 3.1.3.4
   H2O + 1,2-dioctadecanoyl-sn-glycerol 3-phosphate -> H+ + Phosphate + 1,2-Diacyl-sn-glycerol dioctadecanoyl  (cytosol)

300. (S)-3-Hydroxytetradecanoyl-CoA hydro-lyase (rxn03241_c0), EC 4.2.1.74
   (S)-3-Hydroxytetradecanoyl-CoA <-> H2O + (2E)-Tetradecenoyl-CoA  (cytosol)

301. trans-Tetradec-2-enoyl-CoA reductase (rxn02802_c0), EC 1.3.1.8
   H+ + NADPH + (2E)-Tetradecenoyl-CoA -> NADP + Myristoyl-CoA  (cytosol)

302. (S)-Hydroxydecanoyl-CoA hydro-lyase (rxn03245_c0), EC 4.2.1.74
   (S)-Hydroxydecanoyl-CoA <-> H2O + (2E)-Decenoyl-CoA  (cytosol)

303. trans-Dec-2-enoyl-CoA reductase (rxn03252_c0), EC 1.3.1.8
   H+ + NADPH + (2E)-Decenoyl-CoA -> NADP + Decanoyl-CoA  (cytosol)

304. (S)-Hydroxyoctanoyl-CoA hydro-lyase (rxn03247_c0), EC 4.2.1.74
   (S)-Hydroxyoctanoyl-CoA <-> H2O + (2E)-Octenoyl-CoA  (cytosol)

305. trans-Oct-2-enoyl-CoA reductase (rxn02678_c0), EC 1.3.1.8
   H+ + NADPH + (2E)-Octenoyl-CoA -> NADP + Octanoyl-CoA  (cytosol)

306. (S)-Hydroxyhexanoyl-CoA hydro-lyase (rxn03250_c0), EC 4.2.1.74
   (S)-Hydroxyhexanoyl-CoA <-> H2O + (2E)-Hexenoyl-CoA  (cytosol)

307. 4-amino-4-deoxychorismate pyruvate-lyase (rxn03841_c0), EC 4.1.3.38
   ADC -> Pyruvate + H+ + ABEE  (cytosol)

308. shikimate:NAD+ 3-oxidoreductase (rxn04662_c0), EC 1.1.1.-, 1.1.1.282
   NAD + Shikimate <-> H+ + NADH + 3-Dehydroshikimate  (cytosol)

309. b-ketoacyl synthetase (Iso-C17:0) (rxn05275_c0)
   17 H+ + 12 NADPH + 6 Malonyl-CoA + Isovaleryl-CoA -> 6 CO2 + 5 H2O + 12 NADP + 7 CoA + fa11  (cytosol)

310. FACOAL170(ISO) (rxn05252_c0), EC 6.2.1.3
   ATP + CoA + fa11 -> AMP + PPi + fa11coa  (cytosol)

311. isoheptadecanoyl-glycerol-3-phosphate O-acyltransferase (rxn10205_c0), EC 2.3.1.15
   Glycerol-3-phosphate + fa11coa -> CoA + 1-isoheptadecanoyl-sn-glycerol 3-phosphate  (cytosol)

312. isoheptadecanoyl-1-acylglycerol-3-phosphate O-acyltransferase (rxn10214_c0), EC 2.3.1.51
   fa11coa + 1-isoheptadecanoyl-sn-glycerol 3-phosphate -> H+ + CoA + 1,2-diisoheptadecanoyl-sn-glycerol 3-phosphate  (cytosol)

313. isoheptadecanoyl-phosphatidate cytidylyltransferase (rxn10220_c0), EC 2.7.7.41
   CTP + 1,2-diisoheptadecanoyl-sn-glycerol 3-phosphate <-> H+ + PPi + CDP-1,2-diisoheptadecanoylglycerol  (cytosol)

314. isoheptadecanoyl-CDPdiacylglycerol:sn-glycerol-3-phosphate 3-phosphatidyltransferase (rxn10259_c0), EC 2.7.8.5
   Glycerol-3-phosphate + CDP-1,2-diisoheptadecanoylglycerol <-> CMP + Diisoheptadecanoylphosphatidylglycerophosphate  (cytosol)

315. isoheptadecanoyl-Phosphatidylglycerophosphate phosphohydrolase (rxn10265_c0), EC 3.1.3.27
   H2O + Diisoheptadecanoylphosphatidylglycerophosphate -> H+ + Phosphate + Diisoheptadecanoylphosphatidylglycerol  (cytosol)

316. isoheptadecanoyl-phosphatidic acid phosphatase (rxn10238_c0), EC 3.1.3.4
   H2O + 1,2-diisoheptadecanoyl-sn-glycerol 3-phosphate -> H+ + Phosphate + 1,2-Diisoheptadecanoyl-sn-glycerol  (cytosol)

317. b-ketoacyl synthetase (Anteiso-C17:0) (rxn05276_c0)
   17 H+ + 12 NADPH + 6 Malonyl-CoA + 2-Methylbutyryl-CoA -> 6 CO2 + 5 H2O + 12 NADP + 7 CoA + fa12  (cytosol)

318. FACOAL170(anteiso) (rxn05251_c0), EC 6.2.1.3
   ATP + CoA + fa12 -> AMP + PPi + fa12coa  (cytosol)

319. anteisoheptadecanoyl-glycerol-3-phosphate O-acyltransferase (rxn10206_c0), EC 2.3.1.15
   Glycerol-3-phosphate + fa12coa -> CoA + 1-anteisoheptadecanoyl-sn-glycerol 3-phosphate  (cytosol)

320. anteisoheptadecanoyl-1-acylglycerol-3-phosphate O-acyltransferase (rxn10215_c0), EC 2.3.1.51
   fa12coa + 1-anteisoheptadecanoyl-sn-glycerol 3-phosphate -> H+ + CoA + 1,2-dianteisoheptadecanoyl-sn-glycerol 3-phosphate  (cytosol)

321. anteisoheptadecanoyl-phosphatidate cytidylyltransferase (rxn10221_c0), EC 2.7.7.41
   CTP + 1,2-dianteisoheptadecanoyl-sn-glycerol 3-phosphate <-> H+ + PPi + CDP-1,2-dianteisoheptadecanoylglycerol  (cytosol)

322. anteisoheptadecanoyl-CDPdiacylglycerol:sn-glycerol-3-phosphate 3-phosphatidyltransferase (rxn10260_c0), EC 2.7.8.5
   Glycerol-3-phosphate + CDP-1,2-dianteisoheptadecanoylglycerol <-> CMP + Dianteisoheptadecanoylphosphatidylglycerophosphate  (cytosol)

323. anteisoheptadecanoyl-Phosphatidylglycerophosphate phosphohydrolase (rxn10266_c0), EC 3.1.3.27
   H2O + Dianteisoheptadecanoylphosphatidylglycerophosphate -> H+ + Phosphate + Dianteisoheptadecanoylphosphatidylglycerol  (cytosol)

324. anteisoheptadecanoyl-phosphatidic acid phosphatase (rxn10239_c0), EC 3.1.3.4
   H2O + 1,2-dianteisoheptadecanoyl-sn-glycerol 3-phosphate -> H+ + Phosphate + 1,2-Dianteisoheptadecanoyl-sn-glycerol  (cytosol)

325. PHEt6 (rxn05306_c0), EC 2.A.3.1.-
   H+ [extracellular space] + L-Phenylalanine [extracellular space] <-> H+ [cytosol] + L-Phenylalanine [cytosol]

326. Hydrogenase (menaquinone8: 2 protons) (periplasm) (rxn08735_c0), EC 1.12.7.2
   2 H+ [cytosol] + H2 [cytosol] + Menaquinone 8 [cytosol] -> 2 H+ [extracellular space] + Menaquinol 8 [cytosol]

327. diaminopimelate dehydrogenase (rxn10484_c0)
   2 H+ + NH3 + NADPH + tetrahydrodipicolinate <-> NADP + meso-2,6-Diaminopimelate  (cytosol)

328. (2E,6E)-farnesyl-diphosphate:isopentenyl-diphosphate farnesyltranstransferase (adding 7 isopentenyl units) (rxn10785_c0), EC 2.5.1.91
   7 Isopentenyldiphosphate + Farnesyldiphosphate -> 7 H+ + 7 PPi + all trans Decaprenyl diphosphate  (cytosol)

329. Di-trans-poly-cis-decaprenylcistransferase (rxn33674_c0), EC 2.5.1.31
   Isopentenyldiphosphate + all trans Decaprenyl diphosphate -> H+ + PPi + Bactoprenyl diphosphate  (cytosol)

330. Glutathione transport via proton symport (rxn12539_c0)
   H+ [extracellular space] + GSH [extracellular space] <-> H+ [cytosol] + GSH [cytosol]

331. ATP:D-ribose-5-phosphate diphosphotransferase (rxn15108_c0), EC 2.7.6.1
   ATP + alpha-D-Ribose 5-phosphate -> H+ + AMP + PRPP  (cytosol)

332. D-ribose-5-phosphate aldose-ketose-isomerase (rxn15114_c0), EC 5.3.1.6
   alpha-D-Ribose 5-phosphate <-> D-Ribulose5-phosphate  (cytosol)

333. D-ribulose 5-phosphate formate-lyase (L-3,4-dihydroxybutan-2-one 4-phosphate-forming) (rxn05040_c0), EC 4.1.99.12
   D-Ribulose5-phosphate -> H+ + Formate + 3-4-dihydroxy-2-butanone4-phosphate  (cytosol)

334. 2-dehydro-3-deoxy-D-arabinonate hydro-lyase (2,5-dioxopentanoate-forming) (rxn16048_c0), EC 4.2.1.141
   2-Dehydro-3-deoxy-D-xylonate -> H2O + 2,5-Dioxopentanoate  (cytosol)

335. sn-glycerol-3-phosphate phosphohydrolase (rxn00610_c0), EC 3.1.3.21
   H2O + Glycerol-3-phosphate -> Phosphate + Glycerol  (cytosol)

336. D-Glucitol:NAD+ 2-oxidoreductase (rxn00634_c0), EC 1.1.1.14
   NAD + Sorbitol <-> H+ + NADH + D-Fructose  (cytosol)

337. D-fructose transport in via proton symport (rxn09681_c0)
   H+ [extracellular space] + D-Fructose [extracellular space] <-> H+ [cytosol] + D-Fructose [cytosol]

338. Nicotinamide amidohydrolase (rxn00938_c0), EC 3.5.1.19
   H2O + Nicotinamide -> NH3 + Niacin  (cytosol)

339. ATP:L-xylulose 5-phosphotransferase (rxn01389_c0), EC 2.7.1.53
   ATP + L-Lyxulose -> H+ + ADP + L-Xylulose 5-phosphate  (cytosol)

340. O-phospho-L-serine:hydrogen-sulfide 2-amino-2-carboxyethyltransferase (rxn05035_c0), EC 2.5.1.65
   H+ + H2S + phosphoserine -> Phosphate + L-Cysteine  (cytosol)

341. L-cysteine export via ABC system (cytoplasm to periplasm) (rxn08280_c0)
   H2O [cytosol] + ATP [cytosol] + L-Cysteine [cytosol] -> H+ [cytosol] + ADP [cytosol] + Phosphate [cytosol] + L-Cysteine [extracellular space]
   Genes: OCPOBL_03790 or OCPOBL_25310

342. ATP phosphohydrolase (polar-amino-acid-importing) (rxn05237_c0), EC 3.6.3.21
   H2O [cytosol] + ATP [cytosol] + L-Cysteine [extracellular space] -> H+ [cytosol] + ADP [cytosol] + Phosphate [cytosol] + L-Cysteine [cytosol]
   Genes: OCPOBL_03790 or OCPOBL_25310

343. L-cysteine reversible transport via proton symport (rxn09690_c0)
   H+ [extracellular space] + L-Cysteine [extracellular space] <-> H+ [cytosol] + L-Cysteine [cytosol]
   Genes: OCPOBL_26100 or OCPOBL_26925

344. (R)-4'-Phosphopantothenate:L-cysteine ligase (rxn12512_c0), EC 6.3.2.5, 6.3.2.51
   ATP + L-Cysteine + 4-phosphopantothenate -> 2 H+ + AMP + PPi + (R)-4'-Phosphopantothenoyl-L-cysteine  (cytosol)

345. N-[(R)-4'-Phosphopantothenoyl]-L-cysteine carboxy-lyase (rxn02341_c0), EC 4.1.1.36
   H+ + (R)-4'-Phosphopantothenoyl-L-cysteine -> CO2 + Phosphopantetheine  (cytosol)

346. ATP:pantetheine-4'-phosphate adenylyltransferase (rxn02175_c0), EC 2.7.7.3
   ATP + Phosphopantetheine <-> PPi + Dephospho-CoA  (cytosol)

347. ATP:dephospho-CoA 3'-phosphotransferase (rxn00100_c0), EC 2.7.1.24
   ATP + Dephospho-CoA -> H+ + ADP + CoA  (cytosol)

348. aldehyde dehydrogenase [NAD(P)+] (rxn08111_c0), EC 1.2.1.5
   H2O + NAD + Butanal -> 2 H+ + NADH + Butyrate  (cytosol)

349. glycerol-3-phosphate dehydrogenase (menaquinone-8) (rxn08557_c0), EC 1.1.5.3
   Glycerol-3-phosphate + Menaquinone 8 -> Glycerone-phosphate + Menaquinol 8  (cytosol)

350. prephenate hydro-lyase (decarboxylating; phenylpyruvate-forming) (rxn01000_c0), EC 4.2.1.51
   H+ + Prephenate -> CO2 + H2O + Phenylpyruvate  (cytosol)

351. 2'-Deoxyadenosine 5'-monophosphate phosphohydrolase (rxn01507_c0), EC 3.1.3.5
   H2O + dAMP -> Phosphate + Deoxyadenosine  (cytosol)

352. 2'-Deoxyuridine 5'-monophosphate phosphohydrolase (rxn01521_c0), EC 3.1.3.5
   H2O + dUMP -> Phosphate + Deoxyuridine  (cytosol)

353. Nicotinamide-D-ribonucleotide amidohydrolase (rxn01669_c0), EC 3.5.1.42
   H2O + Nicotinamide ribonucleotide -> NH3 + Nicotinate ribonucleotide  (cytosol)

354. ATP:nicotinamide-nucleotide adenylyltransferase (rxn02155_c0), EC 2.7.7.1, 2.7.7.18
   ATP + Nicotinate ribonucleotide <-> PPi + Deamido-NAD  (cytosol)

355. Heme transport via ABC system (rxn05148_c0)
   H2O [cytosol] + ATP [cytosol] + Heme [extracellular space] -> H+ [cytosol] + ADP [cytosol] + Phosphate [cytosol] + Heme [cytosol]
   Genes: OCPOBL_11190 or OCPOBL_15060

356. heme-transporting ATPase (rxn09115_c0), EC 3.6.3.41
   H2O [cytosol] + ATP [cytosol] + Heme [cytosol] -> H+ [cytosol] + ADP [cytosol] + Phosphate [cytosol] + Heme [extracellular space]
   Genes: OCPOBL_11190 or OCPOBL_15060

357. zinc transport via ABC system (rxn05150_c0), EC 3.A.1.15.-, 7.2.2.s
   H2O [cytosol] + ATP [cytosol] + Zn2+ [extracellular space] -> H+ [cytosol] + ADP [cytosol] + Phosphate [cytosol] + Zn2+ [cytosol]
   Genes: OCPOBL_01010 or OCPOBL_13920 or OCPOBL_17075 or OCPOBL_17085 or OCPOBL_27610 or OCPOBL_28505

358. Zn2+-exporting ATPase (rxn09388_c0), EC 3.6.3.5, 7.2.2.j
   H2O [cytosol] + ATP [cytosol] + Zn2+ [cytosol] -> H+ [cytosol] + ADP [cytosol] + Phosphate [cytosol] + Zn2+ [extracellular space]
   Genes: OCPOBL_01010 or OCPOBL_13920 or OCPOBL_17075 or OCPOBL_17085 or OCPOBL_27610 or OCPOBL_28505

359. zinc (Zn+2) transport out via proton antiport (periplasm) (rxn09389_c0)
   Zn2+ [cytosol] + 2 H+ [extracellular space] <-> 2 H+ [cytosol] + Zn2+ [extracellular space]
   Genes: OCPOBL_11165

360. ATP phosphohydrolase (polar-amino-acid-importing) (rxn05151_c0), EC 3.6.3.21
   H2O [cytosol] + ATP [cytosol] + L-Lysine [extracellular space] -> H+ [cytosol] + ADP [cytosol] + Phosphate [cytosol] + L-Lysine [cytosol]
   Genes: OCPOBL_03790

361. L-lysine transport out via proton antiport reversible (rxn05305_c0)
   L-Lysine [cytosol] + H+ [extracellular space] -> H+ [cytosol] + L-Lysine [extracellular space]
   Genes: OCPOBL_12630

362. Lysine transporter (rxn08854_c0)
   L-Lysine [extracellular space] + H+ [extracellular space] <-> H+ [cytosol] + L-Lysine [cytosol]
   Genes: OCPOBL_12630

363. ATP phosphohydrolase (polar-amino-acid-importing) (rxn05154_c0), EC 3.6.3.21, 3.A.1.3.-
   H2O [cytosol] + ATP [cytosol] + L-Arginine [extracellular space] -> H+ [cytosol] + ADP [cytosol] + Phosphate [cytosol] + L-Arginine [cytosol]
   Genes: OCPOBL_03790

364. Arginine symporter (rxn05303_c0)
   L-Arginine [extracellular space] + H+ [extracellular space] <-> H+ [cytosol] + L-Arginine [cytosol]
   Genes: OCPOBL_11995 or OCPOBL_17840 or OCPOBL_18565

365. L-arginine transport out via proton antiport (cytoplasm to periplasm) (rxn08154_c0)
   L-Arginine [cytosol] + H+ [extracellular space] -> H+ [cytosol] + L-Arginine [extracellular space]
   Genes: OCPOBL_11995 or OCPOBL_17840 or OCPOBL_18565

366. ATP phosphohydrolase (polar-amino-acid-importing) (rxn05155_c0), EC 3.6.3.21, 7.4.2.1
   H2O [cytosol] + ATP [cytosol] + L-Glutamine [extracellular space] -> H+ [cytosol] + ADP [cytosol] + Phosphate [cytosol] + L-Glutamine [cytosol]
   Genes: OCPOBL_03790

367. Na+ Glutamine symporter (rxn05216_c0)
   L-Glutamine [extracellular space] + Na+ [extracellular space] <-> L-Glutamine [cytosol] + Na+ [cytosol]
   Genes: OCPOBL_01045

368. L-glutamine reversible transport via proton symport (rxn09678_c0)
   L-Glutamine [extracellular space] + H+ [extracellular space] <-> H+ [cytosol] + L-Glutamine [cytosol]
   Genes: OCPOBL_01045

369. L-glutamine transport in via proton antiport (vacuolar) (rxn13301_c0)
   L-Glutamine [cytosol] + H+ [extracellular space] -> H+ [cytosol] + L-Glutamine [extracellular space]
   Genes: OCPOBL_01045

370. ornithine transport via ABC system (rxn05156_c0), EC 3.6.3.21
   H2O [cytosol] + ATP [cytosol] + Ornithine [extracellular space] -> H+ [cytosol] + ADP [cytosol] + Phosphate [cytosol] + Ornithine [cytosol]
   Genes: OCPOBL_03790

371. Arginine permease (rxn05628_c0)
   Ornithine [extracellular space] + H+ [extracellular space] <-> H+ [cytosol] + Ornithine [cytosol]
   Genes: OCPOBL_11995 or OCPOBL_17840 or OCPOBL_18565

372. ornithine mitochondrial transport via proton antiport (rxn09731_c0)
   Ornithine [cytosol] + H+ [extracellular space] -> H+ [cytosol] + Ornithine [extracellular space]
   Genes: OCPOBL_11995 or OCPOBL_17840 or OCPOBL_18565

373. monosaccharide-transporting ATPase (rxn05160_c0), EC 3.6.3.17
   H2O [cytosol] + ATP [cytosol] + D-Ribose [extracellular space] -> H+ [cytosol] + ADP [cytosol] + Phosphate [cytosol] + D-Ribose [cytosol]
   Genes: OCPOBL_00525 or OCPOBL_01095 or OCPOBL_25915

374. D-ribose transport out via ABC system (rxn05644_c0), EC 3.A.1.2.-
   H2O [cytosol] + ATP [cytosol] + D-Ribose [cytosol] -> H+ [cytosol] + ADP [cytosol] + Phosphate [cytosol] + D-Ribose [extracellular space]
   Genes: OCPOBL_00525 or OCPOBL_01095 or OCPOBL_25915

375. ATP phosphohydrolase (polar-amino-acid-importing) (rxn05164_c0), EC 3.6.3.21
   H2O [cytosol] + ATP [cytosol] + L-Histidine [extracellular space] -> H+ [cytosol] + ADP [cytosol] + Phosphate [cytosol] + L-Histidine [cytosol]
   Genes: OCPOBL_03790 or OCPOBL_04110 or OCPOBL_15515

376. HISt2 (rxn05299_c0)
   L-Histidine [extracellular space] + H+ [extracellular space] <-> H+ [cytosol] + L-Histidine [cytosol]
   Genes: OCPOBL_18325

377. L-histidine transport in via proton antiport (vacuolar) (rxn13314_c0)
   L-Histidine [cytosol] + H+ [extracellular space] -> H+ [cytosol] + L-Histidine [extracellular space]
   Genes: OCPOBL_18325

378. Cobalt-ABC transport (rxn05166_c0)
   H2O [cytosol] + ATP [cytosol] + Co2+ [extracellular space] -> H+ [cytosol] + ADP [cytosol] + Phosphate [cytosol] + Co2+ [cytosol]
   Genes: OCPOBL_05725 or OCPOBL_12175 or OCPOBL_12180 or OCPOBL_13920 or OCPOBL_15060 or OCPOBL_17075 or OCPOBL_17085 or OCPOBL_19875

379. Cobalt (Co+2) ABC transporter (periplasm) (rxn08239_c0)
   H2O [cytosol] + ATP [cytosol] + Co2+ [cytosol] -> H+ [cytosol] + ADP [cytosol] + Phosphate [cytosol] + Co2+ [extracellular space]
   Genes: OCPOBL_05725 or OCPOBL_12175 or OCPOBL_12180 or OCPOBL_13920 or OCPOBL_15060 or OCPOBL_17075 or OCPOBL_17085 or OCPOBL_19875

380. cobalt (Co+2) transport out via proton antiport (periplasm) (rxn08240_c0)
   Co2+ [cytosol] + 2 H+ [extracellular space] <-> 2 H+ [cytosol] + Co2+ [extracellular space]
   Genes: OCPOBL_11165

381. L-arabinose transport via ABC system (rxn05173_c0)
   H2O [cytosol] + ATP [cytosol] + L-Arabinose [extracellular space] -> H+ [cytosol] + ADP [cytosol] + Phosphate [cytosol] + L-Arabinose [cytosol]
   Genes: OCPOBL_00525 or OCPOBL_01095 or OCPOBL_16585 or OCPOBL_25915

382. L-arabinose transport via proton symport (rxn05500_c0)
   L-Arabinose [extracellular space] + H+ [extracellular space] <-> H+ [cytosol] + L-Arabinose [cytosol]
   Genes: OCPOBL_19810

383. L-arabinose transport via proton antiport (periplasm) (rxn08141_c0)
   L-Arabinose [cytosol] + H+ [extracellular space] -> H+ [cytosol] + L-Arabinose [extracellular space]
   Genes: OCPOBL_19810

384. nickel transport via ABC system (rxn05174_c0), EC 3.6.3.24, 7.2.2.i
   H2O [cytosol] + ATP [cytosol] + Ni2+ [extracellular space] -> H+ [cytosol] + ADP [cytosol] + Phosphate [cytosol] + Ni2+ [cytosol]
   Genes: OCPOBL_02370 or OCPOBL_05725 or OCPOBL_09785 or OCPOBL_11170 or OCPOBL_11180 or OCPOBL_13920 or OCPOBL_15060 or OCPOBL_17085 or OCPOBL_26625

385. Nickle (Ni+2) ABC transporter (periplasm) (rxn08989_c0)
   H2O [cytosol] + ATP [cytosol] + Ni2+ [cytosol] -> H+ [cytosol] + ADP [cytosol] + Phosphate [cytosol] + Ni2+ [extracellular space]
   Genes: OCPOBL_02370 or OCPOBL_05725 or OCPOBL_09785 or OCPOBL_11170 or OCPOBL_11180 or OCPOBL_13920 or OCPOBL_15060 or OCPOBL_17085 or OCPOBL_26625

386. nickle (Ni+2) transport out via proton antiport (periplasm) (rxn08990_c0)
   Ni2+ [cytosol] + 2 H+ [extracellular space] <-> 2 H+ [cytosol] + Ni2+ [extracellular space]
   Genes: OCPOBL_04400 or OCPOBL_11165 or OCPOBL_16360

387. L-asparagine transport in via proton symport (rxn05508_c0)
   H+ [extracellular space] + L-Asparagine [extracellular space] <-> H+ [cytosol] + L-Asparagine [cytosol]
   Genes: OCPOBL_01045

388. L-asparagine transport in via proton antiport (vacuolar) (rxn13229_c0)
   L-Asparagine [cytosol] + H+ [extracellular space] -> H+ [cytosol] + L-Asparagine [extracellular space]
   Genes: OCPOBL_01045

389. L-asparagine transport via ABC system (periplasm) (rxn08160_c0), EC 3.6.3.21
   H2O [cytosol] + ATP [cytosol] + L-Asparagine [extracellular space] -> H+ [cytosol] + ADP [cytosol] + Phosphate [cytosol] + L-Asparagine [cytosol]
   Genes: OCPOBL_03790

390. calcium efflux  via ABC system (rxn05513_c0), EC 3.6.3.-, 3.6.3.8, 7.2.2.h
   H2O [cytosol] + ATP [cytosol] + Ca2+ [cytosol] -> H+ [cytosol] + ADP [cytosol] + Phosphate [cytosol] + Ca2+ [extracellular space]
   Genes: OCPOBL_13920 or OCPOBL_17085 or OCPOBL_17935 or OCPOBL_21770

391. calcium transport in/out via proton antiporter (rxn05514_c0), EC 2.A.19.-.-
   2 H+ [extracellular space] + Ca2+ [cytosol] <-> 2 H+ [cytosol] + Ca2+ [extracellular space]

392. calcium transport via ABC system (rxn10447_c0), EC 3.6.3.-
   H2O [cytosol] + ATP [cytosol] + Ca2+ [extracellular space] -> H+ [cytosol] + ADP [cytosol] + Phosphate [cytosol] + Ca2+ [cytosol]
   Genes: OCPOBL_13920 or OCPOBL_17085 or OCPOBL_17935 or OCPOBL_21770

393. calcium / sodium antiporter (1:1) (rxn08188_c0)
   3 Na+ [extracellular space] + Ca2+ [cytosol] -> 3 Na+ [cytosol] + Ca2+ [extracellular space]

394. Cadmium-translocating P-type ATPase (rxn05516_c0), EC 3.6.3.3, 3.6.3.46, 3.A.3.-.-
   H2O [cytosol] + ATP [cytosol] + Cd2+ [cytosol] -> H+ [cytosol] + ADP [cytosol] + Phosphate [cytosol] + Cd2+ [extracellular space]
   Genes: OCPOBL_01010 or OCPOBL_13920 or OCPOBL_17075 or OCPOBL_17085 or OCPOBL_21770

395. cadmium (Cd+2) transport out via proton antiport (periplasm) (rxn08196_c0)
   H+ [extracellular space] + Cd2+ [cytosol] <-> H+ [cytosol] + Cd2+ [extracellular space]
   Genes: OCPOBL_11165

396. cadmium transport in via ABC system (rxn10453_c0)
   H2O [cytosol] + ATP [cytosol] + Cd2+ [extracellular space] -> H+ [cytosol] + ADP [cytosol] + Phosphate [cytosol] + Cd2+ [cytosol]
   Genes: OCPOBL_01010 or OCPOBL_13920 or OCPOBL_17075 or OCPOBL_17085 or OCPOBL_21770

397. Copper-transporting ATPase (rxn05528_c0), EC 3.6.3.-, 3.6.3.4, 3.A.3.-.-
   H2O [cytosol] + ATP [cytosol] + Cu2+ [cytosol] -> H+ [cytosol] + ADP [cytosol] + Phosphate [cytosol] + Cu2+ [extracellular space]
   Genes: OCPOBL_01010 or OCPOBL_13920 or OCPOBL_17075 or OCPOBL_17085 or OCPOBL_28505

398. copper transport out via proton antiport (rxn08275_c0)
   H+ [extracellular space] + Cu2+ [cytosol] <-> H+ [cytosol] + Cu2+ [extracellular space]
   Genes: OCPOBL_04400 or OCPOBL_11165

399. Copper transport via ABC system (rxn10481_c0)
   H2O [cytosol] + ATP [cytosol] + Cu2+ [extracellular space] -> H+ [cytosol] + ADP [cytosol] + Phosphate [cytosol] + Cu2+ [cytosol]
   Genes: OCPOBL_01010 or OCPOBL_13920 or OCPOBL_17075 or OCPOBL_17085 or OCPOBL_28505

400. ATP phosphohydrolase (disaccharide-importing) (rxn05598_c0), EC 3.6.3.18
   H2O [cytosol] + ATP [cytosol] + LACT [extracellular space] -> H+ [cytosol] + ADP [cytosol] + Phosphate [cytosol] + LACT [cytosol]
   Genes: OCPOBL_16585

401. Lactose transport via proton aniport (periplasm) (rxn08779_c0)
   LACT [cytosol] + H+ [extracellular space] -> H+ [cytosol] + LACT [extracellular space]
   Genes: OCPOBL_00570

402. Lactose transport via proton symport (periplasm) (rxn08781_c0)
   H+ [extracellular space] + LACT [extracellular space] <-> H+ [cytosol] + LACT [cytosol]
   Genes: OCPOBL_00570

403. melibiose transport in via symport (rxn05612_c0)
   H+ [extracellular space] + Melibiose [extracellular space] <-> H+ [cytosol] + Melibiose [cytosol]
   Genes: OCPOBL_00570

404. melibiose transport in via antiport (periplasm) (rxn08907_c0)
   Melibiose [cytosol] + H+ [extracellular space] -> H+ [cytosol] + Melibiose [extracellular space]
   Genes: OCPOBL_00570

405. nitrite transport in via proton symport, reversible (rxn05625_c0)
   H+ [extracellular space] + Nitrite [extracellular space] <-> H+ [cytosol] + Nitrite [cytosol]
   Genes: OCPOBL_06980

406. nitrite transport out via proton antiport (rxn05626_c0)
   Nitrite [cytosol] + H+ [extracellular space] -> H+ [cytosol] + Nitrite [extracellular space]
   Genes: OCPOBL_06980

407. 2-oxobutanoate:ferredoxin 2-oxidoreductase (CoA-propionylating) (rxn05940_c0), EC 1.2.7.7
   CoA + 2-Oxobutyrate + 2 Oxidizedferredoxin -> CO2 + H+ + Propionyl-CoA + 2 Reducedferredoxin  (cytosol)

408. 5-methyltetrahydrofolate:ferredoxin oxidoreductase (rxn05942_c0), EC 1.5.7.1
   2 H+ + 5-10-Methylenetetrahydrofolate + 2 Reducedferredoxin -> 2 Oxidizedferredoxin + 5-Methyltetrahydrofolate  (cytosol)